One subsystem of S87_minglc_871_04-11-2021 (andreas-wagner-uzh/community-assembly-2022), a genome-scale metabolic model of an organism or community that the file does not name: 5 reactions.
The model file names no subsystems; reactions are grouped by the subsystem or pathway that their identifiers have in BiGG, VMH, KEGG or MetaCyc, so a group may be only a fragment of its pathway.

1. N-Carbamoyl-beta-alanine amidohydrolase
   H2O + 3-Ureidopropanoate → CO2 + NH3 + ala-B  (cytosol)

2. dCTP aminohydrolase (dUMP-forming)
   2 H2O + dCTP → PPi + NH3 + dump  (cytosol)

3. 5,10-methylenetetrahydrofolate,FADH2:dUMP C-methyltransferase
   5-10-Methylenetetrahydrofolate + dump + fadh2 → FAD + Tetrahydrofolate + dtmp  (cytosol)

4. dTTP:uridine 5'-phosphotransferase
   uri + TTP → ump + dTDP  (cytosol)

5. dATP:uridine 5'-phosphotransferase
   dATP + uri → ump + dadp  (cytosol)

Subsystem: Pyrimidine metabolism